One subsystem of AGORA2 Escherichia coli MP021561 2, a genome-scale metabolic model of Escherichia coli MP021561 2, version 2.01: 8 reactions and 18 genes.

reaction | equation | compartment | EC | gene rule | PMID
N-acetylglutamate synthase | Acetyl-CoA + L-glutamate -> N-acetyl-L-glutamate(2-) + CoA + H+ | cytosol | 2.3.1.1 | 1116136.3.3586_1.peg | -
Acetylornithine deacetylase, reversible | N(2)-acetyl-L-ornithine + H2O <-> Acetate + Ornithine | cytosol | 3.5.1.14, 3.5.1.16 | 1116136.3.1882.peg or 1116136.3.2297_10.peg or 1116136.3.3418_14.peg or 1116136.3.4144.peg | -
Glycine Amidinotransferase, Cytosolic | L-arginine + Glycine <-> guanidinoacetic acid + Ornithine | cytosol | 2.1.4.1 | ECMP0215612_RS23850 or WP_000130189.1 or ECMP0215612_RS15505 or ECMP0215612_RS02005 or ECMP0215612_RS06745 | -
ornithine carbamoyltransferase | Carbamoyl phosphate + Ornithine <-> L-citrulline + H+ + phosphate | cytosol | 2.1.3.3 | 1116136.3.272_21.peg | -
Ornithine Decarboxylase | H+ + Ornithine -> CO2 + Putrescine | cytosol | 4.1.1.17 | (WP_001753046.1 or ECMP0215612_RS05760 or ECMP0215612_RS18505) or (ECMP0215612_RS17965 or WP_001120711.1) | -
Spermidine Synthase | S-Adenosylmethioninamine + Putrescine -> 5-Methylthioadenosine + H+ + Spermidine | cytosol | 2.5.1.16 | ECMP0215612_RS02570 | -
N-acetyl-g-glutamyl-phosphate reductase | 2-acetamido-5-oxopentanoate + NADP+ + phosphate <-> N-acetyl-L-gamma-glutamyl phosphate(3-) + H+ + NADPH | cytosol | 1.2.1.38 | 1116136.3.4811.peg | -
L-Glutamate 5-Semialdehyde Dehydratase (Spontaneous) | L-Glutamate 5-semialdehyde -> 1-Pyrroline-5-carboxylate + H2O + H+ | cytosol | - | - | -

Subsystem: Urea cycle